Staphylococcus_aureus_subsp._aureus_Mu50_SEED_model (yw595/SEED): Fatty acid elongation
Organism: Staphylococcus aureus subsp. aureus Mu50
18 reactions and 5 genes.
The model file names no subsystems; reactions are grouped by the subsystem or pathway that their identifiers have in BiGG, VMH, KEGG or MetaCyc, so a group may be only a fragment of its pathway.

- Acetyl-CoA + Hexanoyl-CoA <=> CoA + 3-Oxooctanoyl-CoA in the cytosol. Hexanoyl-CoA:acetyl-CoA C-acyltransferase (EC 2.3.1.16), encoded by (peg.576) or (peg.231) or (peg.354).
- NAD + (S)-Hydroxyoctanoyl-CoA <=> NADH + H+ + 3-Oxooctanoyl-CoA in the cytosol. (S)-Hydroxyoctanoyl-CoA:NAD+ oxidoreductase (EC 1.1.1.35), encoded by (peg.232) or (peg.2348).
- (S)-3-Hydroxytetradecanoyl-CoA <=> H2O + (2E)-Tetradecenoyl-CoA in the cytosol. (S)-3-Hydroxytetradecanoyl-CoA hydro-lyase (EC 4.2.1.17), encoded by peg.232.
- NAD + (S)-3-Hydroxyhexadecanoyl-CoA <=> NADH + H+ + 3-Oxopalmitoyl-CoA in the cytosol. (S)-3-Hydroxyhexadecanoyl-CoA:NAD+ oxidoreductase (EC 1.1.1.35), encoded by (peg.232) or (peg.2348).
- Acetyl-CoA + Myristoyl-CoA <=> CoA + 3-Oxopalmitoyl-CoA in the cytosol. myristoyl-CoA:acetylCoA C-myristoyltransferase (EC 2.3.1.16), encoded by (peg.576) or (peg.231) or (peg.354).
- Acetyl-CoA + Lauroyl-CoA <=> CoA + 3-Oxotetradecanoyl-CoA in the cytosol. Lauroyl-CoA:acetyl-CoA C-acyltransferase (EC 2.3.1.16), encoded by (peg.576) or (peg.231) or (peg.354).
- NAD + (S)-3-Hydroxytetradecanoyl-CoA <=> NADH + H+ + 3-Oxotetradecanoyl-CoA in the cytosol. (S)-3-Hydroxytetradecanoyl-CoA:NAD+ oxidoreductase (EC 1.1.1.35), encoded by (peg.232) or (peg.2348).
- NAD + (S)-3-Hydroxydodecanoyl-CoA <=> NADH + H+ + 3-Oxododecanoyl-CoA in the cytosol. (S)-3-Hydroxydodecanoyl-CoA:NAD+ oxidoreductase (EC 1.1.1.35), encoded by (peg.232) or (peg.2348).
- Acetyl-CoA + Decanoyl-CoA <=> CoA + 3-Oxododecanoyl-CoA in the cytosol. Decanoyl-CoA:acetyl-CoA C-acyltransferase (EC 2.3.1.16), encoded by (peg.576) or (peg.231) or (peg.354).
- NAD + (S)-Hydroxydecanoyl-CoA <=> NADH + H+ + 3-Oxodecanoyl-CoA in the cytosol. (S)-Hydroxydecanoyl-CoA:NAD+ oxidoreductase (EC 1.1.1.35), encoded by (peg.232) or (peg.2348).
- Acetyl-CoA + Octanoyl-CoA <=> CoA + 3-Oxodecanoyl-CoA in the cytosol. Octanoyl-CoA:acetyl-CoA C-acyltransferase (EC 2.3.1.16), encoded by (peg.576) or (peg.231) or (peg.354).
- (S)-Hydroxyhexanoyl-CoA <=> H2O + (2E)-Hexenoyl-CoA in the cytosol. (S)-Hydroxyhexanoyl-CoA hydro-lyase (EC 4.2.1.17), encoded by peg.232.
- (S)-Hydroxydecanoyl-CoA <=> H2O + (2E)-Decenoyl-CoA in the cytosol. (S)-Hydroxydecanoyl-CoA hydro-lyase (EC 4.2.1.17), encoded by peg.232.
- Acetyl-CoA + Butyryl-CoA <=> CoA + 3-Oxohexanoyl-CoA in the cytosol. Acetyl-CoA:acetyl-CoA C-acetyltransferase (EC 2.3.1.9), encoded by (peg.576) or (peg.354) or (peg.576) or (peg.231) or (peg.354).
- NAD + (S)-Hydroxyhexanoyl-CoA <=> NADH + H+ + 3-Oxohexanoyl-CoA in the cytosol. (S)-Hydroxyhexanoyl-CoA:NAD+ oxidoreductase (EC 1.1.1.35), encoded by (peg.232) or (peg.2348).
- (S)-3-Hydroxyhexadecanoyl-CoA <=> H2O + (2E)-Hexadecenoyl-CoA in the cytosol. (S)-3-Hydroxyhexadecanoyl-CoA hydro-lyase (EC 4.2.1.17), encoded by peg.232.
- (S)-3-Hydroxydodecanoyl-CoA <=> H2O + (2E)-Dodecenoyl-CoA in the cytosol. (S)-3-Hydroxydodecanoyl-CoA hydro-lyase (EC 4.2.1.17), encoded by peg.232.
- (S)-Hydroxyoctanoyl-CoA <=> H2O + (2E)-Octenoyl-CoA in the cytosol. (S)-Hydroxyoctanoyl-CoA hydro-lyase (EC 4.2.1.17), encoded by peg.232.

Genes: peg.576, peg.231, peg.354, peg.232, peg.2348